ATP-driven transport in an organism or community that the file does not name
Subsystem of P1_H3 (Mvgnu/glyclact), a genome-scale metabolic model of an organism or community that the file does not name. It holds 11 reactions and 18 genes.
The model file names no subsystems; reactions are grouped by the subsystem or pathway that their identifiers have in BiGG, VMH, KEGG or MetaCyc, so a group may be only a fragment of its pathway.

1. L-arginine transport via ABC system, EC 3.6.3.21
   L-Arginine [extracellular space] + ATP [cytosol] + H2O [cytosol] => ADP [cytosol] + L-Arginine [cytosol] + H+ [cytosol] + Phosphate [cytosol]
   Genes: PNJCJDOM_00422 or PNJCJDOM_03617 or PNJCJDOM_03619 or PNJCJDOM_03689 or (PNJCJDOM_03689 and PNJCJDOM_03690 and PNJCJDOM_03691)

2. L-asparagine transport via ABC system
   L-Asparagine [extracellular space] + ATP [cytosol] + H2O [cytosol] => ADP [cytosol] + L-Asparagine [cytosol] + H+ [cytosol] + Phosphate [cytosol]
   Genes: PNJCJDOM_00422 or PNJCJDOM_03619 or PNJCJDOM_03689

3. Glycine transport via ABC system
   ATP [cytosol] + Glycine [extracellular space] + H2O [cytosol] => ADP [cytosol] + Glycine [cytosol] + H+ [cytosol] + Phosphate [cytosol]
   Genes: PNJCJDOM_00422 or PNJCJDOM_03619 or PNJCJDOM_03689

4. L-lysine transport via ABC system, EC 3.6.3.21
   ATP [cytosol] + H2O [cytosol] + L-Lysine [extracellular space] => ADP [cytosol] + H+ [cytosol] + L-Lysine [cytosol] + Phosphate [cytosol]
   Genes: PNJCJDOM_00422 or PNJCJDOM_03619 or PNJCJDOM_03689

5. NAabc
   ATP [cytosol] + H2O [cytosol] + Sodium [extracellular space] => ADP [cytosol] + H+ [cytosol] + Sodium [cytosol] + Phosphate [cytosol]
   Genes: PNJCJDOM_00745 or PNJCJDOM_01716

6. NO3abc
   ATP [cytosol] + H2O [cytosol] + Nitrate [extracellular space] => ADP [cytosol] + H+ [cytosol] + Nitrate [cytosol] + Phosphate [cytosol]
   Genes: PNJCJDOM_03602 or PNJCJDOM_03951 or (PNJCJDOM_02422 and PNJCJDOM_03952) or (PNJCJDOM_01830 and PNJCJDOM_03589 and PNJCJDOM_03590)

7. PHEabc
   ATP [cytosol] + H2O [cytosol] + L-Phenylalanine [extracellular space] => ADP [cytosol] + H+ [cytosol] + L-Phenylalanine [cytosol] + Phosphate [cytosol]
   Genes: PNJCJDOM_00422 or PNJCJDOM_03619 or PNJCJDOM_03689

8. L-serine transport via ABC system
   ATP [cytosol] + H2O [cytosol] + L-Serine [extracellular space] => ADP [cytosol] + H+ [cytosol] + Phosphate [cytosol] + L-Serine [cytosol]
   Genes: PNJCJDOM_00422 or PNJCJDOM_03619 or PNJCJDOM_03689

9. L-threonine transport via ABC system
   ATP [cytosol] + H2O [cytosol] + L-Threonine [extracellular space] => ADP [cytosol] + H+ [cytosol] + Phosphate [cytosol] + L-Threonine [cytosol]
   Genes: PNJCJDOM_00422 or PNJCJDOM_03619 or PNJCJDOM_03689 or (PNJCJDOM_00870 and PNJCJDOM_00871 and PNJCJDOM_00872)

10. TRPabc
   ATP [cytosol] + H2O [cytosol] + L-Tryptophan [extracellular space] => ADP [cytosol] + H+ [cytosol] + Phosphate [cytosol] + L-Tryptophan [cytosol]
   Genes: PNJCJDOM_00422 or PNJCJDOM_03619 or PNJCJDOM_03689

11. TYRabc
   ATP [cytosol] + H2O [cytosol] + L-Tyrosine [extracellular space] => ADP [cytosol] + H+ [cytosol] + Phosphate [cytosol] + L-Tyrosine [cytosol]
   Genes: PNJCJDOM_00422 or PNJCJDOM_03619 or PNJCJDOM_03689

Genes: PNJCJDOM_00422, PNJCJDOM_03617, PNJCJDOM_03619, PNJCJDOM_03689, PNJCJDOM_03690, PNJCJDOM_03691, PNJCJDOM_00745, PNJCJDOM_01716, PNJCJDOM_03602, PNJCJDOM_03951, PNJCJDOM_02422, PNJCJDOM_03952, PNJCJDOM_01830, PNJCJDOM_03589, PNJCJDOM_03590, PNJCJDOM_00870, PNJCJDOM_00871, PNJCJDOM_00872